Cardiolipin Biosynthesis CL(8:0/14:0/i-16:0/20:0) (SMP0674718)

Organism: Rattus norvegicus
Category: Metabolite Pathway / Metabolic
Propagated by homology from SMP0230420

Description:
Cardiolipin (CL) is an important component of the inner mitochondrial membrane where it constitutes about 20% of the total lipid composition. It is essential for the optimal function of numerous enzymes that are involved in mitochondrial energy metabolism (Wikipedia). Cardiolipin biosynthesis occurs mainly in the mitochondria, but there also exists an alternative synthesis route for CDP-diacylglycerol that takes place in the endoplasmic reticulum. This second route may supplement this pathway. All membrane-localized enzymes are coloured dark green in the image. First, dihydroxyacetone phosphate (or glycerone phosphate) from glycolysis is used by the cytosolic enzyme glycerol-3-phosphate dehydrogenase [NAD(+)] to synthesize sn-glycerol 3-phosphate. Second, the mitochondrial outer membrane enzyme glycerol-3-phosphate acyltransferase esterifies an acyl-group to the sn-1 position of sn-glycerol 3-phosphate to form 1-acyl-sn-glycerol 3-phosphate (lysophosphatidic acid or LPA). Third, the enzyme 1-acyl-sn-glycerol-3-phosphate acyltransferase converts LPA into phosphatidic acid (PA or 1,2-diacyl-sn-glycerol 3-phosphate) by esterifying an acyl-group to the sn-2 position of the glycerol backbone. PA is then transferred to the inner mitochondrial membrane to continue cardiolipin synthesis. Fourth, magnesium-dependent phosphatidate cytidylyltransferase catalyzes the conversion of PA into CDP-diacylglycerol. Fifth, CDP-diacylglycerol--glycerol-3-phosphate 3-phosphatidyltransferase synthesizes phosphatidylglycerophosphate (PGP). Sixth, phosphatidylglycerophosphatase and protein-tyrosine phosphatase dephosphorylates PGP to form phosphatidylglycerol (PG). Last, cardiolipin synthase catalyzes the synthesis of cardiolipin by transferring a phosphatidyl group from a second CDP-diacylglycerol to PG. It requires a divalent metal cation cofactor.

References:
PMID 15057822, PMID 22673903, PMID 15489334, PMID 15632090